Nostoc-punctiforme (paromita98/RECONSTRUCTION-OF-GENOME-SCALE-METABOLIC-MODEL): PWY-8425
Organism: Nostoc punctiforme
11 reactions and 3 genes.

1. Acetyl-CoA:acetyl-CoA C-acetyltransferase, EC 2.3.1.16, 2.3.1.9
   2 Acetyl-CoA <=> CoA + Acetoacetyl-CoA  (cytosol)

2. (R)-3-Hydroxybutanoyl-CoA:NADP+ oxidoreductase, EC 1.1.1.36
   H+ + NADPH + Acetoacetyl-CoA => NADP + (R)-3-Hydroxybutanoyl-CoA  (cytosol)
   Genes: NC_010628_1_2895651_2896391 or NC_010628_1_6892136_6891249

3. (S)-3-Hydroxybutanoyl-CoA:NADP+ oxidoreductase, EC 1.1.1.36
   2 H+ + NADPH + Acetoacetyl-CoA => NADP + 3-Hydroxybutanoyl-CoA  (cytosol)
   Genes: NC_010628_1_2895651_2896391 or NC_010628_1_4313345_4312551 or NC_010628_1_6892136_6891249

4. 3_Hydroxybutyryl_CoA_reductase, EC 1.1.1.36
   NAD + M_3_Hydroxybutyryl_CoA <=> 2 H+ + NADH + Acetoacetyl-CoA  (cytosol)
   Genes: NC_010628_1_2895651_2896391 or NC_010628_1_6892136_6891249

5. butanoyl-CoA:acetyl-CoA C-butanoyltransferase, EC 2.3.1.16
   Acetyl-CoA + Butyryl-CoA <=> CoA + 3-Oxohexanoyl-CoA  (cytosol)

6. (3R)-3-Hydroxyacyl-CoA:NADP+ oxidoreductase, EC 1.1.1.36
   H+ + NADPH + 3-Oxohexanoyl-CoA <=> NADP + (R)-Hydroxyhexanoyl-CoA  (cytosol)
   Genes: NC_010628_1_2895651_2896391 or NC_010628_1_6892136_6891249

7. (3R)-3-Hydroxyacyl-CoA:NADP+ oxidoreductase, EC 1.1.1.36
   NADP + (R)-3-Hydroxyacyl-CoA <=> H+ + NADPH + 3-Oxoacyl-CoA  (cytosol)
   Genes: NC_010628_1_2895651_2896391 or NC_010628_1_6892136_6891249

8. (3R)-3-Hydroxyacyl-CoA:NADP+ oxidoreductase, EC 1.1.1.36
   H+ + NADPH + 3-Oxodecanoyl-CoA <=> NADP + (R)-Hydroxydecanoyl-CoA  (cytosol)
   Genes: NC_010628_1_2895651_2896391 or NC_010628_1_6892136_6891249

9. (R)-Hydroxyacyl-CoA:NADP oxidoreductase, EC 1.1.1.36
   H+ + NADPH + 3-Oxododecanoyl-CoA <=> NADP + (R)-3-Hydroxydodecanoyl-CoA  (cytosol)
   Genes: NC_010628_1_2895651_2896391 or NC_010628_1_6892136_6891249

10. (3R)-3-Hydroxyacyl-CoA:NADP+ oxidoreductase, EC 1.1.1.36
   H+ + NADPH + 3-Oxotetradecanoyl-CoA <=> NADP + (R)-3-hydroxytetradecanoyl-coa  (cytosol)
   Genes: NC_010628_1_2895651_2896391 or NC_010628_1_6892136_6891249

11. (3R)-3-Hydroxyacyl-CoA:NADP+ oxidoreductase, EC 1.1.1.36
   H+ + NADPH + 3-Oxooctanoyl-CoA <=> NADP + (R)-Hydroxyoctanoyl-CoA  (cytosol)
   Genes: NC_010628_1_2895651_2896391 or NC_010628_1_6892136_6891249

Genes: NC_010628_1_2895651_2896391, NC_010628_1_6892136_6891249, NC_010628_1_4313345_4312551